One subsystem of EMBL GEMs Staphylococcus epidermidis ATCC 12228, a genome-scale metabolic model of Staphylococcus epidermidis ATCC 12228: 4 reactions and 2 genes.
The model file names no subsystems; reactions are grouped by the subsystem or pathway that their identifiers have in BiGG, VMH, KEGG or MetaCyc, so a group may be only a fragment of its pathway.

reaction | equation | compartment | EC | gene rule | PMID
Biotin synthase | Dethiobiotin + 2 Sulfur => Biotin + H+ + Hydrogen sulfide | cytosol | 2.8.1.6 | - | -
Uroporphyrinogen methyltransferase | 2 S-Adenosyl-L-methionine + Uroporphyrinogen III => 2 S-Adenosyl-L-homocysteine + 2 H+ + Dihydrosirohydrochlorin | cytosol | 2.1.1.107 | NP_765733.1 | -
Sirohydrochlorin dehydrogenase  NAD | NAD+ + Dihydrosirohydrochlorin => H+ + NADH + Sirohydrochlorin | cytosol | 1.3.1.76 | - | -
Sirohydrochlorin ferrochetalase | Fe2+ + Sirohydrochlorin => 2 H+ + Siroheme | cytosol | 4.99.1.4 | NP_765534.1 | -

Genes: NP_765534.1, NP_765733.1

Subsystem: Coenzymes and prosthetic groups